Pathway: Pantothenate and CoA biosynthesis - Listeria monocytogenes 10403S (serotype 1/2a)
KEGG pathway lmt00770
Organism: Listeria monocytogenes 10403S (serotype 1/2a) (Prokaryotes > Bacteria > Bacilli > Listeria)
Derived from the reference map by orthology, which does not show that the pathway is active here.
Class: Metabolism > Metabolism of cofactors and vitamins

[Pantothenate biosynthesis, valine/L-aspartate => pantothenate (module M00119, complete in this genome)]
1) L-Valine <=> 3-Methyl-2-oxobutanoic acid. L-Valine + 2-Oxoglutarate <=> 3-Methyl-2-oxobutanoic acid + L-Glutamate (R01214, EC 2.6.1.42). Catalysed by branched-chain amino acid aminotransferase: LMRG_02078.
2) 3-Methyl-2-oxobutanoic acid => 2-Dehydropantoate. 5,10-Methylenetetrahydrofolate + 3-Methyl-2-oxobutanoic acid + H2O <=> Tetrahydrofolate + 2-Dehydropantoate (R01226, EC 2.1.2.11). Catalysed by 3-methyl-2-oxobutanoate hydroxymethyltransferase: LMRG_01049.
3) 2-Dehydropantoate <=> (R)-Pantoate. (R)-Pantoate + NADP+ <=> 2-Dehydropantoate + NADPH + H+ (R02472, EC 1.1.1.169). Catalysed by 2-dehydropantoate 2-reductase: LMRG_01195.
4) New starting compound: L-Aspartate => beta-Alanine. L-Aspartate <=> beta-Alanine + CO2 (R00489, EC 4.1.1.11). Catalysed by aspartate 1-decarboxylase: LMRG_01047.
5) (R)-Pantoate + beta-Alanine => Pantothenate. ATP + (R)-Pantoate + beta-Alanine <=> AMP + Diphosphate + Pantothenate (R02473, EC 6.3.2.1). Catalysed by pantoate--beta-alanine ligase: LMRG_01048.

[Coenzyme A biosynthesis, pantothenate => CoA (module M00120, complete in this genome)]
1) Pantothenate => D-4'-Phosphopantothenate. ATP + Pantothenate <=> ADP + D-4'-Phosphopantothenate (R03018, EC 2.7.1.33). Catalysed by type I pantothenate kinase: LMRG_02022; type III pantothenate kinase: LMRG_02643.
2) D-4'-Phosphopantothenate => (R)-4'-Phosphopantothenoyl-L-cysteine. CTP + D-4'-Phosphopantothenate + L-Cysteine <=> CMP + Diphosphate + (R)-4'-Phosphopantothenoyl-L-cysteine (R04231, EC 6.3.2.5). Catalysed by phosphopantothenoylcysteine decarboxylase / phosphopantothenate---cysteine ligase: LMRG_00972.
3) (R)-4'-Phosphopantothenoyl-L-cysteine => Pantetheine 4'-phosphate. (R)-4'-Phosphopantothenoyl-L-cysteine <=> Pantetheine 4'-phosphate + CO2 (R03269, EC 4.1.1.36). Catalysed by phosphopantothenoylcysteine decarboxylase / phosphopantothenate---cysteine ligase: LMRG_00972.
4) Pantetheine 4'-phosphate <=> Dephospho-CoA. ATP + Pantetheine 4'-phosphate <=> Diphosphate + Dephospho-CoA (R03035, EC 2.7.7.3). Catalysed by pantetheine-phosphate adenylyltransferase: LMRG_01202.
5) Dephospho-CoA => CoA. ATP + Dephospho-CoA <=> ADP + CoA (R00130, EC 2.7.1.24). Catalysed by dephospho-CoA kinase: LMRG_01404.

[Further reactions]
CoA + Apo-[acyl-carrier protein] => Acyl-carrier protein + Adenosine 3',5'-bisphosphate. CoA + Apo-[acyl-carrier protein] <=> Adenosine 3',5'-bisphosphate + Acyl-carrier protein (R01625, EC 2.7.8.7). Catalysed by holo-[acyl-carrier protein] synthase: LMRG_02309.
Pyruvate => (S)-2-Acetolactate. (S)-2-Acetolactate + CO2 <=> 2 Pyruvate (R00226, EC 2.2.1.6). Catalysed by acetolactate synthase I/II/III large subunit: LMRG_01132, LMRG_01154; acetolactate synthase I/III small subunit: LMRG_01133.
(S)-2-Acetolactate => (R)-2,3-Dihydroxy-3-methylbutanoate. (R)-2,3-Dihydroxy-3-methylbutanoate + NADP+ <=> (S)-2-Acetolactate + NADPH + H+ (R04439, EC 1.1.1.86). Catalysed by ketol-acid reductoisomerase: LMRG_01134.
(R)-2,3-Dihydroxy-3-methylbutanoate => 3-Methyl-2-oxobutanoic acid. (R)-2,3-Dihydroxy-3-methylbutanoate <=> 3-Methyl-2-oxobutanoic acid + H2O (R04441, EC 4.2.1.9). Catalysed by dihydroxy-acid dehydratase: LMRG_01131.
Pantetheine => Pantetheine 4'-phosphate. ATP + Pantetheine <=> ADP + Pantetheine 4'-phosphate (R02971, EC 2.7.1.33). Catalysed by type I pantothenate kinase: LMRG_02022; type III pantothenate kinase: LMRG_02643.
N-((R)-Pantothenoyl)-L-cysteine => (R)-4'-Phosphopantothenoyl-L-cysteine. ATP + N-((R)-Pantothenoyl)-L-cysteine <=> ADP + (R)-4'-Phosphopantothenoyl-L-cysteine (R04391, EC 2.7.1.33). Catalysed by type I pantothenate kinase: LMRG_02022; type III pantothenate kinase: LMRG_02643.

[Modules complete in this genome]
Valine/isoleucine biosynthesis, pyruvate => valine / 2-oxobutanoate => isoleucine (M00019)
Pantothenate biosynthesis, valine/L-aspartate => pantothenate (M00119)
Coenzyme A biosynthesis, pantothenate => CoA (M00120)
